SRR9275163.asm1 (Gibbons-Lab/2021_microbiome_course_data): Alternate Carbon Metabolism
Organism: an organism or community that the file does not name
105 reactions and 75 genes.
The model file names no subsystems; reactions are grouped by the subsystem or pathway that their identifiers have in BiGG, VMH, KEGG or MetaCyc, so a group may be only a fragment of its pathway.

1. S-Propane-1,2-diol facilitated transport (12PPDt)
   (S)-Propane-1,2-diol [extracellular space] <-> (S)-Propane-1,2-diol [cytosol]
   Genes: k141_17_61

2. Lacaldehyde reductase (S-propane-1,2-diol forming) (LCARS), EC 1.1.1.77
   H+ + L-Lactaldehyde + NADH <-> (S)-Propane-1,2-diol + NAD+  (cytosol)
   Genes: k141_20_26 or k141_23_40 or k141_58_48

3. 2-dehydro-3-deoxy-D-arabinonate Aldolase (2DDARAA)
   2-dehydro-3-deoxy-D-arabinonate <-> Glycolaldehyde + Pyruvate  (cytosol)
   Genes: k141_36_25

4. 2-dehydro-D-gluconate reductase (NADH) (2DGLCNRx)
   2-Dehydro-D-gluconate + H+ + NADH -> D-Gluconate + NAD+  (cytosol)
   Genes: k141_57_92

5. 5-keto-D-gluconate 5-reductase (5DKGR)
   D-Gluconate + NAD+ <-> 5-Dehydro-D-gluconate + H+ + NADH  (cytosol)
   Genes: k141_44_31

6. 5-dehydro-D-gluconate reductase (5DGLCNR), EC 1.1.1.69
   5-Dehydro-D-gluconate + H+ + NADPH -> D-Gluconate + NADP+  (cytosol)
   Genes: k141_44_31

7. Gluconokinase (GNK), EC 2.7.1.12
   ATP + D-Gluconate -> 6-Phospho-D-gluconate + ADP + H+  (cytosol)
   Genes: k141_21_6 or k141_47_17

8. Phosphogluconate phosphatase (GNP)
   6-Phospho-D-gluconate + H2O -> D-Gluconate + Phosphate  (cytosol)
   Genes: k141_51_77

9. L-idonate 5-dehydrogenase (IDOND), EC 1.1.1.264, 1.1.1.366
   5-Dehydro-D-gluconate + H+ + NADH <-> L-Idonate + NAD+  (cytosol)

10. 2-dehydro-D-gluconate reductase (NADPH) (2DGLCNRy), EC 1.1.1.215
   2-Dehydro-D-gluconate + H+ + NADPH -> D-Gluconate + NADP+  (cytosol)
   Genes: k141_57_92

11. N-Acetylneuraminate lyase (ACNML), EC 4.1.3.3
   N-Acetylneuraminate -> N-Acetyl-D-mannosamine + Pyruvate  (cytosol)
   Genes: k141_36_25

12. N-acetyl-D-mannosamine kinase (AMANK), EC 2.7.1.60
   N-Acetyl-D-mannosamine + ATP -> N-Acetyl-D-mannosamine 6-phosphate + ADP + H+  (cytosol)
   Genes: k141_20_43 or k141_57_239

13. N-acetylmannosamine 6-phosphate epimerase (AMANAPEr), EC 5.1.3.9
   N-Acetyl-D-mannosamine 6-phosphate <-> N-Acetyl-D-glucosamine 6-phosphate  (cytosol)

14. N-acetylglucosamine-6-phosphate deacetylase (AGDC), EC 3.5.1.25
   N-Acetyl-D-glucosamine 6-phosphate + H2O -> Acetate + D-Glucosamine 6-phosphate  (cytosol)
   Genes: k141_32_47 or k141_38_25

15. Glucosamine-6-phosphate deaminase (G6PDA), EC 3.5.99.6
   D-Glucosamine 6-phosphate + H2O -> D-Fructose 6-phosphate + Ammonium  (cytosol)
   Genes: k141_32_46

16. D-fructose 6-phosphate phosphatase (F6PP)
   D-Fructose 6-phosphate + H2O -> D-Fructose + Phosphate  (cytosol)
   Genes: k141_25_123 or k141_8_224

17. Hexokinase (D-fructose:ATP) (HEX7), EC 2.7.1.1, 2.7.1.4
   ATP + D-Fructose -> ADP + D-Fructose 6-phosphate + H+  (cytosol)
   Genes: k141_20_45 or k141_32_133 or k141_32_42 or k141_32_44

18. Mannitol-1-phosphate 5-dehydrogenase (M1PD), EC 1.1.1.17
   D-Mannitol 1-phosphate + NAD+ <-> D-Fructose 6-phosphate + H+ + NADH  (cytosol)

19. Mannose-6-phosphate isomerase (MAN6PI), EC 5.3.1.8
   D-Mannose 6-phosphate <-> D-Fructose 6-phosphate  (cytosol)
   Genes: k141_8_222 or k141_8_79

20. Sorbitol-6-phosphate dehydrogenase (SBTPD), EC 1.1.1.140
   NAD+ + D-Sorbitol 6-phosphate <-> D-Fructose 6-phosphate + H+ + NADH  (cytosol)

21. Xylose isomerase (XYLI2), EC 5.3.1.5
   D-Glucose <-> D-Fructose  (cytosol)
   Genes: k141_20_56

22. Adenosine hydrolase (ADNUC), EC 3.2.2.1, 3.2.2.7, 3.2.2.8
   Adenosine + H2O -> Adenine + D-Ribose  (cytosol)
   Genes: k141_47_54 or k141_57_30

23. Ribokinase (RBK), EC 2.7.1.15
   ATP + D-Ribose -> ADP + H+ + Alpha-D-Ribose 5-phosphate  (cytosol)
   Genes: k141_32_133

24. Phosphopentomutase (PPM), EC 5.4.2.2, 5.4.2.7
   Alpha-D-Ribose 1-phosphate <-> Alpha-D-Ribose 5-phosphate  (cytosol)
   Genes: k141_36_19 or k141_55_17

25. Ribose 5-phosphate phosphatase (R5PP)
   H2O + Alpha-D-Ribose 5-phosphate -> Phosphate + D-Ribose  (cytosol)
   Genes: k141_25_123 or k141_8_224

26. Alcohol dehydrogenase (methanol) (ALCD1), EC 1.1.1.244
   Methanol + NAD+ <-> Formaldehyde + H+ + NADH  (cytosol)
   Genes: k141_20_26 or k141_23_40

27. Alcohol dehydrogenase (butanol) (ALCD4), EC 1.1.1.-
   Butanol + NAD+ <-> Butanal + H+ + NADH  (cytosol)
   Genes: k141_20_26 or k141_23_44

28. Aldehyde dehydrogenase (butanal, NAD) (ALDD4)
   Butanal + H2O + NAD+ -> Butyrate (n-C4:0) + 2 H+ + NADH  (cytosol)
   Genes: k141_58_48

29. Aldehyde dehydrogenase (phenylacetaldehyde, NAD) (ALDD19xr), EC 1.2.1.39, 1.2.1.5
   H2O + NAD+ + Phenylacetaldehyde <-> 2 H+ + NADH + Phenylacetic acid  (cytosol)
   Genes: k141_58_48

30. L-arabinose isomerase (ARAI), EC 5.3.1.4, 5.3.1.5
   L-Arabinose <-> L-Ribulose  (cytosol)
   Genes: k141_47_15

31. L-ribulokinase (L-ribulose) (RBK_L1), EC 2.7.1.16
   ATP + L-Ribulose -> ADP + H+ + L-Ribulose 5-phosphate  (cytosol)
   Genes: k141_47_17

32. L-ribulose-phosphate 4-epimerase (RBP4E), EC 5.1.3.4
   L-Ribulose 5-phosphate <-> D-Xylulose 5-phosphate  (cytosol)
   Genes: k141_31_89 or k141_47_16

33. L-ascorbate 6-phosphate lactonase (ASCBPL), EC 3.1.1.-
   L-ascorbate-6-phosphate + H2O -> 3-keto-L-gulonate-6-phosphate + H+  (cytosol)

34. 3-keto-L-gulonate 6-phosphate decarboxylase (KG6PDC), EC 4.1.1.85
   3-keto-L-gulonate-6-phosphate + H+ -> CO2 + L-Xylulose 5-phosphate  (cytosol)

35. L-xylulose 5-phosphate 3-epimerase (X5PL3E), EC 5.-.-.-, 5.1.3.22
   L-Xylulose 5-phosphate -> L-Ribulose 5-phosphate  (cytosol)

36. 6-phospho-beta-glucosidase (BGLA1)
   6-Phospho-beta-D-glucosyl-(1,4)-D-glucose + H2O -> D-Glucose 6-phosphate + D-Glucose  (cytosol)

37. Phosphoglucomutase (PGMT), EC 5.4.2.2, 5.4.2.5, 5.4.2.8
   D-Glucose 1-phosphate <-> D-Glucose 6-phosphate  (cytosol)
   Genes: k141_36_19 or k141_51_77 or k141_55_17

38. 3,5-cyclic-nucleotide phosphodiesterase (CDGUNPD)
   Cyclic diguanosine monophosphate + H2O -> 5-Phosphoguanylyl(3->5)guanosine + H+  (cytosol)
   Genes: k141_57_126

39. Cytidine hydrolase (CYTDH), EC 3.2.2.3, 3.2.2.8
   Cytidine + H2O -> Cytosine + D-Ribose  (cytosol)
   Genes: k141_57_30

40. Diacetylchitobiose-6-phosphate hydrolase (DC6PH)
   Diacetylchitobiose-6-phosphate + H2O -> N-Acetyl-D-glucosamine 6-phosphate + N-Acetyl-D-glucosamine  (cytosol)

41. 2,5-diketo-D-gluconate reductase (DKGLCNR1)
   2,5-diketo-D-gluconate + H+ + NADPH -> 2-Dehydro-L-gulonate + NADP+  (cytosol)
   Genes: k141_26_3 or k141_32_1

42. 2-dehydro-L-gulonate reductase (NADH) (2DGULRx)
   2-Dehydro-L-gulonate + H+ + NADH -> L-Idonate + NAD+  (cytosol)
   Genes: k141_57_92

43. 2-dehydro-L-gulonate reductase (NADPH) (2DGULRy)
   2-Dehydro-L-gulonate + H+ + NADPH -> L-Idonate + NADP+  (cytosol)
   Genes: k141_57_92

44. 2,5-diketo-D-gluconate reductase (NADH) (DKGLCNR2x)
   2,5-diketo-D-gluconate + H+ + NADH -> 5-Dehydro-D-gluconate + NAD+  (cytosol)
   Genes: k141_57_92

45. 2,5-diketo-D-gluconate reductase (NADPH) (DKGLCNR2y), EC 1.1.1.215
   2,5-diketo-D-gluconate + H+ + NADPH -> 5-Dehydro-D-gluconate + NADP+  (cytosol)
   Genes: k141_57_92

46. Deoxyribokinase (DRBK), EC 2.7.1.15
   ATP + Deoxyribose -> 2-Deoxy-D-ribose 5-phosphate + ADP + H+  (cytosol)
   Genes: k141_32_133

47. Deoxyribose-phosphate aldolase (DRPA), EC 4.1.2.4
   2-Deoxy-D-ribose 5-phosphate -> Acetaldehyde + Glyceraldehyde 3-phosphate  (cytosol)

48. Aldehyde dehydrogenase (acetaldehyde, NAD) (ALDD2x), EC 1.2.1.3, 1.2.1.5
   Acetaldehyde + H2O + NAD+ -> Acetate + 2 H+ + NADH  (cytosol)
   Genes: k141_58_48

49. Aldehyde dehydrogenase (acetaldehyde, NADP) (ALDD2y), EC 1.2.1.-, 1.2.1.4, 1.2.1.5
   Acetaldehyde + H2O + NADP+ -> Acetate + 2 H+ + NADPH  (cytosol)
   Genes: k141_58_48

50. Glyceraldehyde-3-phosphate phosphatase (GAPP)
   Glyceraldehyde 3-phosphate + H2O -> D-Glyceraldehyde + Phosphate  (cytosol)
   Genes: k141_25_123

51. Alcohol dehydrogenase (glycerol) (ALCD19), EC 1.1.1.21, 1.1.1.72
   D-Glyceraldehyde + H+ + NADH <-> Glycerol + NAD+  (cytosol)
   Genes: k141_20_26 or k141_23_40 or k141_23_44 or k141_58_83

52. Glycerol kinase (GLYK), EC 2.7.1.30
   ATP + Glycerol -> ADP + Glycerol 3-phosphate + H+  (cytosol)
   Genes: k141_32_2

53. Glycerol-3-phosphate dehydrogenase (NADP) (G3PD2), EC 1.1.1.94
   Glycerol 3-phosphate + NADP+ <-> Dihydroxyacetone phosphate + H+ + NADPH  (cytosol)
   Genes: k141_17_18

54. Alkaline phosphatase (ALKP), EC 3.1.3.1, 3.1.3.2
   Dihydroxyacetone phosphate + H2O -> Dihydroxyacetone + Phosphate  (cytosol)
   Genes: k141_57_151

55. Dihydroxyacetone phosphotransferase (DHAPT), EC 2.7.1.121
   Dihydroxyacetone + Phosphoenolpyruvate -> Dihydroxyacetone phosphate + Pyruvate  (cytosol)
   Genes: k141_17_62 or (k141_17_62 and k141_17_63)

56. L-fuculose 1-phosphate aldolase (FCLPA), EC 4.1.2.17
   L-Fuculose 1-phosphate <-> Dihydroxyacetone phosphate + L-Lactaldehyde  (cytosol)
   Genes: k141_47_16

57. Lactaldehyde dehydrogenase (LCADi), EC 1.2.1.22
   H2O + L-Lactaldehyde + NAD+ -> 2 H+ + L-Lactate + NADH  (cytosol)
   Genes: k141_58_48

58. D-fructose 1-phosphate phosphatase (F1PP)
   D-Fructose 1-phosphate + H2O -> D-Fructose + Phosphate  (cytosol)
   Genes: k141_25_123 or k141_8_224

59. Beta-fructofuranosidase (FFSD), EC 3.2.1.26
   H2O + Sucrose 6-phosphate -> D-Fructose + D-Glucose 6-phosphate  (cytosol)
   Genes: k141_57_27

60. A-galactosidase (melibiose) (GALS3), EC 3.2.1.22
   H2O + Melibiose -> D-Galactose + D-Glucose  (cytosol)
   Genes: k141_43_19

61. Galactokinase (GALKr), EC 2.7.1.6
   ATP + D-Galactose <-> ADP + Alpha-D-Galactose 1-phosphate + H+  (cytosol)
   Genes: k141_13_8

62. UDPglucose--hexose-1-phosphate uridylyltransferase (UGLT), EC 2.7.7.12
   Alpha-D-Galactose 1-phosphate + UDPglucose <-> D-Glucose 1-phosphate + UDPgalactose  (cytosol)
   Genes: k141_13_9

63. Maltodextrin phosphorylase (maltopentaose) (MLTP1), EC 2.4.1.1
   Maltopentaose + Phosphate <-> D-Glucose 1-phosphate + Maltotetraose  (cytosol)
   Genes: k141_1_31

64. Maltodextrin phosphorylase (maltohexaose) (MLTP2), EC 2.4.1.1
   Maltohexaose + Phosphate <-> D-Glucose 1-phosphate + Maltopentaose  (cytosol)
   Genes: k141_1_31

65. Maltodextrin phosphorylase (maltoheptaose) (MLTP3), EC 2.4.1.1
   Maltoheptaose + Phosphate <-> D-Glucose 1-phosphate + Maltohexaose  (cytosol)
   Genes: k141_1_31

66. Amylomaltase (maltohexaose) (AMALT4), EC 2.4.1.25
   Maltose + Maltohexaose -> D-Glucose + Maltoheptaose  (cytosol)
   Genes: k141_23_32 or k141_51_93

67. Maltodextrin glucosidase (maltoheptaose) (MLTG5), EC 3.2.1.20
   H2O + Maltoheptaose -> D-Glucose + Maltohexaose  (cytosol)
   Genes: k141_43_25 or k141_8_33

68. Maltodextrin glucosidase (maltohexaose) (MLTG4), EC 3.2.1.20
   H2O + Maltohexaose -> D-Glucose + Maltopentaose  (cytosol)
   Genes: k141_43_25 or k141_8_33

69. Amylomaltase (maltopentaose) (AMALT3), EC 2.4.1.25
   Maltose + Maltopentaose -> D-Glucose + Maltohexaose  (cytosol)
   Genes: k141_23_32 or k141_51_93

70. Maltodextrin glucosidase (maltopentaose) (MLTG3), EC 3.2.1.20, 3.2.1.74
   H2O + Maltopentaose -> D-Glucose + Maltotetraose  (cytosol)
   Genes: k141_43_25 or k141_8_33

71. Amylomaltase (maltotetraose) (AMALT2), EC 2.4.1.25
   Maltose + Maltotetraose -> D-Glucose + Maltopentaose  (cytosol)
   Genes: k141_23_32 or k141_51_93

72. Maltodextrin glucosidase (maltotetraose) (MLTG2)
   H2O + Maltotetraose -> D-Glucose + Maltotriose  (cytosol)
   Genes: k141_43_25 or k141_8_33

73. Amylomaltase (maltotriose) (AMALT1), EC 2.4.1.25
   Maltose + Maltotriose -> D-Glucose + Maltotetraose  (cytosol)
   Genes: k141_23_32 or k141_51_93

74. Maltodextrin glucosidase (maltotriose) (MLTG1), EC 3.2.1.20
   H2O + Maltotriose -> D-Glucose + Maltose  (cytosol)
   Genes: k141_43_25 or k141_57_71 or k141_8_33

75. Maltose trehalose isomerase (MTI), EC 5.4.99.16
   Trehalose <-> Maltose  (cytosol)
   Genes: k141_43_25

76. UDPglucose 4-epimerase (UDPG4E), EC 5.1.3.2
   UDPglucose <-> UDPgalactose  (cytosol)
   Genes: k141_13_35 or k141_20_24 or k141_26_23 or k141_55_5

77. Galactitol-1-phosphate dehydrogenase (GLTPD), EC 1.1.1.251
   Galactitol 1-phosphate + NAD+ <-> H+ + NADH + D-Tagatose 6-phosphate  (cytosol)
   Genes: k141_23_36 or k141_58_83

78. 3-hydroxyadipyl-CoA dehydrogenase (NAD+) (HADPCOADH3), EC 1.1.1.157, 1.1.1.35
   (3S)-3-Hydroxyadipyl-CoA + NAD+ <-> H+ + NADH + 3-Oxoadipyl-CoA  (cytosol)
   Genes: k141_57_70

79. Hydroxypyruvate reductase (NADH) (HPYRRx), EC 1.1.1.26, 1.1.1.29, 1.1.1.81
   H+ + Hydroxypyruvate + NADH -> (R)-Glycerate + NAD+  (cytosol)
   Genes: k141_23_29 or k141_32_17 or k141_32_22 or k141_57_92

80. Hydroxypyruvate reductase (NADPH) (HPYRRy), EC 1.1.1.79, 1.1.1.81
   H+ + Hydroxypyruvate + NADPH -> (R)-Glycerate + NADP+  (cytosol)
   Genes: k141_32_22 or k141_57_92

81. B-galactosidase (LACZ), EC 3.2.1.108, 3.2.1.23
   H2O + Lactose -> D-Galactose + D-Glucose  (cytosol)
   Genes: k141_14_21 or k141_57_178 or k141_58_3

82. B-galactosidase (LACZpp), EC 3.2.1.108, 3.2.1.23
   H2O + Lactose -> D-Galactose + D-Glucose  (periplasm)
   Genes: k141_57_189

83. Malate decarboxylating oxidoreductase (decarboxylating) (MALDDH), EC 1.1.1.83
   D-Malate + NAD+ -> CO2 + NADH + Pyruvate  (cytosol)
   Genes: k141_13_16

84. 3-Methylbutanoyl-CoA:(acceptor) 2,3-oxidoreductase (MBCOAi), EC 1.3.8.4, 1.3.8.7, 1.3.99.10
   FAD + Isovaleryl-CoA <-> 3-Methylbut-2-enoyl-CoA + FADH2  (cytosol)

85. 2-methylcitrate dehydratase (MCITD), EC 4.2.1.79
   2-Methylcitrate -> Cis-2-Methylaconitate + H2O  (cytosol)

86. 2-methylisocitrate dehydratase (MICITDr), EC 4.2.1.99
   Cis-2-Methylaconitate + H2O <-> Methylisocitrate  (cytosol)
   Genes: k141_32_98

87. Methylmalonyl-CoA decarboxylase (MMCD), EC 4.1.1.41, 4.1.1.9
   H+ + (S)-Methylmalonyl-CoA -> CO2 + Propanoyl-CoA  (cytosol)
   Genes: k141_18_7

88. Phosphate acetyltransferase (PTA2), EC 2.3.1.222, 2.3.1.8
   Phosphate + Propanoyl-CoA -> CoA + Propanoyl phosphate  (cytosol)
   Genes: k141_14_15

89. Propionate kinase (PPAKr), EC 2.7.2.15
   ADP + Propanoyl phosphate <-> ATP + Propionate (n-C3:0)  (cytosol)
   Genes: k141_14_16

90. 2-Oxobutanoate formate lyase (OBTFL), EC 2.3.1.54
   2-Oxobutanoate + CoA -> Formate + Propanoyl-CoA  (cytosol)
   Genes: k141_28_14 or (k141_28_14 and k141_28_15)

91. Phosphoglycolate phosphatase (PGLYCP), EC 3.1.3.18
   2-Phosphoglycolate + H2O -> Glycolate + Phosphate  (cytosol)
   Genes: k141_25_123 or k141_51_77

92. Phosphomannomutase (PMANM), EC 5.4.2.8
   D-Mannose 1-phosphate <-> D-Mannose 6-phosphate  (cytosol)
   Genes: k141_36_19 or k141_55_17 or k141_8_79

93. Mannose 6-phosphate phosphatase (MN6PP)
   H2O + D-Mannose 6-phosphate -> D-Mannose + Phosphate  (cytosol)
   Genes: k141_25_123 or k141_8_224

94. Hexokinase (D-mannose:ATP) (HEX4), EC 2.7.1.1, 2.7.1.7
   ATP + D-Mannose -> ADP + H+ + D-Mannose 6-phosphate  (cytosol)
   Genes: k141_20_43 or k141_32_44

95. Propane-1,2-diol:NADP+ 1-oxidoreductase (PPDOy), EC 1.1.1
   H+ + D-Lactaldehyde + NADPH -> (R)-Propane-1,2-diol + NADP+  (cytosol)
   Genes: k141_32_1

96. Ribulose-5-Phosphate Phosphatase (RU5PP)
   H2O + D-Ribulose 5-phosphate -> Phosphate + D-Ribulose  (cytosol)
   Genes: k141_25_123

97. Sucrose hydrolyzing enzyme (SUCR), EC 2.4.1.10, 2.4.1.4, 2.4.1.9, 3.2.1.10, 3.2.1.20, 3.2.1.26, 3.2.1.48
   H2O + Sucrose -> D-Fructose + D-Glucose  (cytosol)
   Genes: k141_38_26 or k141_43_25 or k141_57_27

98. Trehalose-6-phosphate hydrolase (TRE6PH), EC 3.2.1.122, 3.2.1.93
   H2O + Alpha,alpha'-Trehalose 6-phosphate -> D-Glucose 6-phosphate + D-Glucose  (cytosol)
   Genes: k141_43_25

99. Uridine hydrolase (URIH), EC 3.2.2.3
   H2O + Uridine -> D-Ribose + Uracil  (cytosol)
   Genes: k141_57_30

100. Xylose isomerase (XYLI1), EC 5.3.1.5
   D-Xylose <-> D-Xylulose  (cytosol)
   Genes: k141_20_56

101. Xylulokinase (XYLK), EC 2.7.1.17
   ATP + D-Xylulose -> ADP + H+ + D-Xylulose 5-phosphate  (cytosol)
   Genes: k141_32_2 or k141_47_17 or k141_57_240

102. Gamma-glutamyl-gamma aminobutyric acid dehydrogenase (GGGABADr), EC 1.2.1.-
   Gamma-glutamyl-gamma-butyraldehyde + H2O + NADP+ <-> Gamma-glutamyl-gamma aminobutyric acid + 2 H+ + NADPH  (cytosol)

103. Gamma-glutamyl-gamma-aminobutyric acid hydrolase (GGGABAH), EC 3.5.1.94
   Gamma-glutamyl-gamma aminobutyric acid + H2O -> 4-Aminobutanoate + L-Glutamate  (cytosol)
   Genes: k141_47_14

104. Gamma glutamyl putrescine synthase (GGPTRCS), EC 6.3.1.11
   ATP + L-Glutamate + Putrescine -> ADP + Gamma-glutamyl-putrescine + H+ + Phosphate  (cytosol)
   Genes: k141_32_11

105. Gamma glutamyl putrescine oxidase (GGPTRCO)
   Gamma-glutamyl-putrescine + H2O + O2 -> Gamma-glutamyl-gamma-butyraldehyde + Hydrogen peroxide + Ammonium  (cytosol)

Genes: k141_17_61, k141_36_25, k141_57_92, k141_44_31, k141_47_54, k141_57_30, k141_32_47, k141_38_25, k141_20_26, k141_23_40, k141_23_44, k141_58_83, k141_58_48, k141_57_151, k141_23_32, k141_51_93, k141_20_43, k141_57_239, k141_47_15, k141_57_126, k141_17_62, k141_17_63, k141_26_3, k141_32_1, k141_32_133, k141_25_123, k141_8_224, k141_47_16, k141_57_27, k141_17_18, k141_32_46, k141_13_8, k141_43_19, k141_47_14, k141_32_11, k141_23_36, k141_32_2, k141_21_6, k141_47_17, k141_51_77, k141_57_70, k141_32_44, k141_20_45, k141_32_42, k141_23_29, k141_32_17, k141_32_22, k141_14_21, k141_57_178, k141_58_3, k141_57_189, k141_13_16, k141_8_222, k141_8_79, k141_32_98, k141_43_25, k141_57_71, k141_8_33, k141_1_31, k141_18_7, k141_28_14, k141_28_15, k141_36_19, k141_55_17, k141_14_16, k141_14_15, k141_31_89, k141_38_26, k141_13_35, k141_20_24, k141_26_23, k141_55_5, k141_13_9, k141_20_56, k141_57_240